A KEGG organism pathway
Organism: Corynebacterium qintianiae (Prokaryotes > Bacteria > Actinomycetota > Corynebacterium) (part 1 of 5)
Derived from the reference map by orthology, which does not show that the pathway is active here.

[Reaction sequence 1]
(1) Acetyl-[acyl-carrier protein] + Malonyl-[acyl-carrier protein] <=> Acetoacetyl-[acp]. Acetyl-[acyl-carrier protein] + Malonyl-[acyl-carrier protein] <=> Acetoacetyl-[acp] + CO2 + Acyl-carrier protein (R04355, EC 2.3.1.-). Catalysed by fatty acid synthase, bacteria type: G7Y29_02400.
(2) Acetoacetyl-[acp] <=> (3R)-3-Hydroxybutanoyl-[acyl-carrier protein]. (3R)-3-Hydroxybutanoyl-[acyl-carrier protein] + NADP+ <=> Acetoacetyl-[acp] + NADPH + H+ (R04533, EC 1.1.1.100, 2.3.1.-). Catalysed by 3-oxoacyl-[acyl-carrier protein] reductase: G7Y29_07515; fatty acid synthase, bacteria type: G7Y29_02400.
(3) (3R)-3-Hydroxybutanoyl-[acyl-carrier protein] <=> But-2-enoyl-[acyl-carrier protein]. (3R)-3-Hydroxybutanoyl-[acyl-carrier protein] <=> But-2-enoyl-[acyl-carrier protein] + H2O (R04428, EC 2.3.1.-). Catalysed by fatty acid synthase, bacteria type: G7Y29_02400.
(4) But-2-enoyl-[acyl-carrier protein] <=> Butyryl-[acp]. Butyryl-[acp] + NAD+ <=> But-2-enoyl-[acyl-carrier protein] + NADH + H+ (R04429, EC 2.3.1.-). Catalysed by fatty acid synthase, bacteria type: G7Y29_02400.
(5) Butyryl-[acp] + Malonyl-[acyl-carrier protein] <=> 3-Oxohexanoyl-[acp]. Butyryl-[acp] + Malonyl-[acyl-carrier protein] <=> 3-Oxohexanoyl-[acp] + CO2 + Acyl-carrier protein (R04952, EC 2.3.1.-). Catalysed by fatty acid synthase, bacteria type: G7Y29_02400.
(6) 3-Oxohexanoyl-[acp] <=> (3R)-3-Hydroxyhexanoyl-[acyl-carrier protein]. (3R)-3-Hydroxyhexanoyl-[acyl-carrier protein] + NADP+ <=> 3-Oxohexanoyl-[acp] + NADPH + H+ (R04953, EC 1.1.1.100, 2.3.1.-). Catalysed by 3-oxoacyl-[acyl-carrier protein] reductase: G7Y29_07515; fatty acid synthase, bacteria type: G7Y29_02400.
(7) (3R)-3-Hydroxyhexanoyl-[acyl-carrier protein] <=> trans-Hex-2-enoyl-[acp]. (3R)-3-Hydroxyhexanoyl-[acyl-carrier protein] <=> trans-Hex-2-enoyl-[acp] + H2O (R04954, EC 2.3.1.-). Catalysed by fatty acid synthase, bacteria type: G7Y29_02400.
(8) trans-Hex-2-enoyl-[acp] <=> Hexanoyl-[acp]. Hexanoyl-[acp] + NAD+ <=> trans-Hex-2-enoyl-[acp] + NADH + H+ (R04955, EC 2.3.1.-). Catalysed by fatty acid synthase, bacteria type: G7Y29_02400.
(9) Hexanoyl-[acp] + Malonyl-[acyl-carrier protein] <=> 3-Oxooctanoyl-[acp]. Hexanoyl-[acp] + Malonyl-[acyl-carrier protein] <=> 3-Oxooctanoyl-[acp] + CO2 + Acyl-carrier protein (R04957, EC 2.3.1.-). Catalysed by fatty acid synthase, bacteria type: G7Y29_02400.
(10) 3-Oxooctanoyl-[acp] <=> (3R)-3-Hydroxyoctanoyl-[acyl-carrier protein]. (3R)-3-Hydroxyoctanoyl-[acyl-carrier protein] + NADP+ <=> 3-Oxooctanoyl-[acp] + NADPH + H+ (R04536, EC 1.1.1.100, 2.3.1.-). Catalysed by 3-oxoacyl-[acyl-carrier protein] reductase: G7Y29_07515; fatty acid synthase, bacteria type: G7Y29_02400.
(11) (3R)-3-Hydroxyoctanoyl-[acyl-carrier protein] <=> trans-Oct-2-enoyl-[acp]. (3R)-3-Hydroxyoctanoyl-[acyl-carrier protein] <=> trans-Oct-2-enoyl-[acp] + H2O (R04537, EC 2.3.1.-). Catalysed by fatty acid synthase, bacteria type: G7Y29_02400.
(12) trans-Oct-2-enoyl-[acp] <=> Octanoyl-[acp]. Octanoyl-[acp] + NAD+ <=> trans-Oct-2-enoyl-[acp] + NADH + H+ (R04958, EC 2.3.1.-). Catalysed by fatty acid synthase, bacteria type: G7Y29_02400.
(13) Octanoyl-[acp] + Malonyl-[acyl-carrier protein] <=> 3-Oxodecanoyl-[acp]. Octanoyl-[acp] + Malonyl-[acyl-carrier protein] <=> 3-Oxodecanoyl-[acp] + CO2 + Acyl-carrier protein (R04960, EC 2.3.1.-). Catalysed by fatty acid synthase, bacteria type: G7Y29_02400.
(14) 3-Oxodecanoyl-[acp] <=> (3R)-3-Hydroxydecanoyl-[acyl-carrier protein]. (3R)-3-Hydroxydecanoyl-[acyl-carrier protein] + NADP+ <=> 3-Oxodecanoyl-[acp] + NADPH (R04534, EC 1.1.1.100, 2.3.1.-). Catalysed by 3-oxoacyl-[acyl-carrier protein] reductase: G7Y29_07515; fatty acid synthase, bacteria type: G7Y29_02400.
(15) (3R)-3-Hydroxydecanoyl-[acyl-carrier protein] <=> trans-Dec-2-enoyl-[acp]. (3R)-3-Hydroxydecanoyl-[acyl-carrier protein] <=> trans-Dec-2-enoyl-[acp] + H2O (R04535, EC 2.3.1.-). Catalysed by fatty acid synthase, bacteria type: G7Y29_02400.
(16) trans-Dec-2-enoyl-[acp] <=> Decanoyl-[acp]. Decanoyl-[acp] + NAD+ <=> trans-Dec-2-enoyl-[acp] + NADH + H+ (R04961, EC 2.3.1.-). Catalysed by fatty acid synthase, bacteria type: G7Y29_02400.
(17) Decanoyl-[acp] + Malonyl-[acyl-carrier protein] <=> 3-Oxododecanoyl-[acp]. Decanoyl-[acp] + Malonyl-[acyl-carrier protein] <=> 3-Oxododecanoyl-[acp] + CO2 + Acyl-carrier protein (R04963, EC 2.3.1.-). Catalysed by fatty acid synthase, bacteria type: G7Y29_02400.
(18) 3-Oxododecanoyl-[acp] <=> (3R)-3-Hydroxydodecanoyl-[acyl-carrier protein]. (3R)-3-Hydroxydodecanoyl-[acyl-carrier protein] + NADP+ <=> 3-Oxododecanoyl-[acp] + NADPH + H+ (R04964, EC 1.1.1.100, 2.3.1.-). Catalysed by 3-oxoacyl-[acyl-carrier protein] reductase: G7Y29_07515; fatty acid synthase, bacteria type: G7Y29_02400.
(19) (3R)-3-Hydroxydodecanoyl-[acyl-carrier protein] <=> trans-Dodec-2-enoyl-[acp]. (3R)-3-Hydroxydodecanoyl-[acyl-carrier protein] <=> trans-Dodec-2-enoyl-[acp] + H2O (R04965, EC 2.3.1.-). Catalysed by fatty acid synthase, bacteria type: G7Y29_02400.
(20) trans-Dodec-2-enoyl-[acp] <=> Dodecanoyl-[acyl-carrier protein]. Dodecanoyl-[acyl-carrier protein] + NAD+ <=> trans-Dodec-2-enoyl-[acp] + NADH + H+ (R04724, EC 2.3.1.-). Catalysed by fatty acid synthase, bacteria type: G7Y29_02400.
(21) Dodecanoyl-[acyl-carrier protein] + Malonyl-[acyl-carrier protein] <=> 3-Oxotetradecanoyl-[acp]. Dodecanoyl-[acyl-carrier protein] + Malonyl-[acyl-carrier protein] <=> 3-Oxotetradecanoyl-[acp] + CO2 + Acyl-carrier protein (R04726, EC 2.3.1.-). Catalysed by fatty acid synthase, bacteria type: G7Y29_02400.
(22) 3-Oxotetradecanoyl-[acp] <=> (3R)-3-Hydroxytetradecanoyl-[acyl-carrier protein]. (3R)-3-Hydroxytetradecanoyl-[acyl-carrier protein] + NADP+ <=> 3-Oxotetradecanoyl-[acp] + NADPH + H+ (R04566, EC 1.1.1.100, 2.3.1.-). Catalysed by 3-oxoacyl-[acyl-carrier protein] reductase: G7Y29_07515; fatty acid synthase, bacteria type: G7Y29_02400.
(23) (3R)-3-Hydroxytetradecanoyl-[acyl-carrier protein] <=> trans-Tetradec-2-enoyl-[acp]. (3R)-3-Hydroxytetradecanoyl-[acyl-carrier protein] <=> trans-Tetradec-2-enoyl-[acp] + H2O (R04568, EC 2.3.1.-). Catalysed by fatty acid synthase, bacteria type: G7Y29_02400.
(24) trans-Tetradec-2-enoyl-[acp] <=> Tetradecanoyl-[acp]. Tetradecanoyl-[acp] + NAD+ <=> trans-Tetradec-2-enoyl-[acp] + NADH + H+ (R04966, EC 2.3.1.-). Catalysed by fatty acid synthase, bacteria type: G7Y29_02400.
(25) Tetradecanoyl-[acp] + Malonyl-[acyl-carrier protein] <=> 3-Oxohexadecanoyl-[acp]. Tetradecanoyl-[acp] + Malonyl-[acyl-carrier protein] <=> 3-Oxohexadecanoyl-[acp] + CO2 + Acyl-carrier protein (R04968, EC 2.3.1.-). Catalysed by fatty acid synthase, bacteria type: G7Y29_02400.
(26) 3-Oxohexadecanoyl-[acp] <=> (3R)-3-Hydroxypalmitoyl-[acyl-carrier protein]. (3R)-3-Hydroxypalmitoyl-[acyl-carrier protein] + NADP+ <=> 3-Oxohexadecanoyl-[acp] + NADPH + H+ (R04543, EC 1.1.1.100, 2.3.1.-). Catalysed by 3-oxoacyl-[acyl-carrier protein] reductase: G7Y29_07515; fatty acid synthase, bacteria type: G7Y29_02400.
(27) (3R)-3-Hydroxypalmitoyl-[acyl-carrier protein] <=> trans-Hexadec-2-enoyl-[acp]. (3R)-3-Hydroxypalmitoyl-[acyl-carrier protein] <=> trans-Hexadec-2-enoyl-[acp] + H2O (R04544, EC 2.3.1.-). Catalysed by fatty acid synthase, bacteria type: G7Y29_02400.
(28) trans-Hexadec-2-enoyl-[acp] <=> Hexadecanoyl-[acp]. Hexadecanoyl-[acp] + NAD+ <=> trans-Hexadec-2-enoyl-[acp] + NADH + H+ (R04969, EC 2.3.1.-). Catalysed by fatty acid synthase, bacteria type: G7Y29_02400.

[Reaction sequence 2]
(1) Acetyl-CoA + Oxaloacetate <=> Citrate. Citrate + CoA <=> Acetyl-CoA + H2O + Oxaloacetate (R00351, EC 2.3.3.1, 2.3.3.5). Catalysed by citrate synthase: G7Y29_03015; 2-methylcitrate synthase: G7Y29_02190.
(2) Citrate <=> Isocitrate. Citrate <=> cis-Aconitate + H2O (R01325, EC 4.2.1.3). Catalysed by aconitate hydratase A / 2-methylisocitrate dehydratase: acnA (G7Y29_05570). Then: Isocitrate <=> cis-Aconitate + H2O (R01900, EC 4.2.1.3). Catalysed by aconitate hydratase A / 2-methylisocitrate dehydratase: acnA. Alternatively: Citrate <=> Isocitrate (R01324, EC 4.2.1.3). Catalysed by aconitate hydratase A / 2-methylisocitrate dehydratase: acnA.
(3) Isocitrate <=> 2-Oxoglutarate. Isocitrate + NADP+ <=> Oxalosuccinate + NADPH + H+ (R01899, EC 1.1.1.42). Catalysed by isocitrate dehydrogenase: G7Y29_02100. Then: Oxalosuccinate <=> 2-Oxoglutarate + CO2 (R00268, EC 1.1.1.42). Catalysed by isocitrate dehydrogenase: G7Y29_02100. Alternatively: Isocitrate + NADP+ <=> 2-Oxoglutarate + CO2 + NADPH + H+ (R00267, EC 1.1.1.42). Catalysed by isocitrate dehydrogenase: G7Y29_02100.
(4) 2-Oxoglutarate + Enzyme N6-(lipoyl)lysine => [Dihydrolipoyllysine-residue succinyltransferase] S-succinyldihydrolipoyllysine. 2-Oxoglutarate + Thiamin diphosphate <=> 3-Carboxy-1-hydroxypropyl-ThPP + CO2 (R00621, EC 1.2.4.2). Catalysed by multifunctional 2-oxoglutarate metabolism enzyme: G7Y29_04115. Then: 3-Carboxy-1-hydroxypropyl-ThPP + Enzyme N6-(lipoyl)lysine <=> [Dihydrolipoyllysine-residue succinyltransferase] S-succinyldihydrolipoyllysine + Thiamin diphosphate (R03316, EC 1.2.4.2). Catalysed by multifunctional 2-oxoglutarate metabolism enzyme: G7Y29_04115. Alternatively: 2-Oxoglutarate + Enzyme N6-(lipoyl)lysine <=> [Dihydrolipoyllysine-residue succinyltransferase] S-succinyldihydrolipoyllysine + CO2 (R01700, EC 1.2.4.2). Catalysed by multifunctional 2-oxoglutarate metabolism enzyme: G7Y29_04115.
(5) [Dihydrolipoyllysine-residue succinyltransferase] S-succinyldihydrolipoyllysine => Succinyl-CoA + Enzyme N6-(dihydrolipoyl)lysine. Succinyl-CoA + Enzyme N6-(dihydrolipoyl)lysine <=> CoA + [Dihydrolipoyllysine-residue succinyltransferase] S-succinyldihydrolipoyllysine (R02570, EC 2.3.1.61). Catalysed by multifunctional 2-oxoglutarate metabolism enzyme: G7Y29_04115.
(6) Enzyme N6-(dihydrolipoyl)lysine <=> Enzyme N6-(lipoyl)lysine. Enzyme N6-(dihydrolipoyl)lysine + NAD+ <=> Enzyme N6-(lipoyl)lysine + NADH + H+ (R07618, EC 1.8.1.4). Catalysed by dihydrolipoyl dehydrogenase: lpdA (G7Y29_01060).
(7) Succinyl-CoA <=> Succinate. Succinyl-CoA + Acetate <=> Acetyl-CoA + Succinate (R10343, EC 2.8.3.18). Catalysed by succinyl-CoA:acetate CoA-transferase: G7Y29_08855.
(8) Succinate <=> Fumarate. Quinone + Succinate <=> Hydroquinone + Fumarate (R02164, EC 1.3.5.1). Catalysed by succinate dehydrogenase flavoprotein subunit: G7Y29_01080; succinate dehydrogenase iron-sulfur subunit: G7Y29_01085; succinate dehydrogenase cytochrome b subunit: G7Y29_01075.
(9) Fumarate <=> (S)-Malate. (S)-Malate <=> Fumarate + H2O (R01082, EC 4.2.1.2). Catalysed by fumarate hydratase, class II: G7Y29_03715.
(10) (S)-Malate <=> Oxaloacetate. (S)-Malate + NAD+ <=> Oxaloacetate + NADH + H+ (R00342, EC 1.1.1.37). Catalysed by malate dehydrogenase: G7Y29_08295. Alternatively: (S)-Malate + Quinone <=> Oxaloacetate + Hydroquinone (R00361, EC 1.1.5.4). Catalysed by malate dehydrogenase (quinone): mqo (G7Y29_06750).

[Reaction sequence 3 (genes listed for only part of it)]
(1) GTP <=> Formamidopyrimidine nucleoside triphosphate. GTP + H2O <=> Formamidopyrimidine nucleoside triphosphate (R00428, EC 3.5.4.16). Catalysed by GTP cyclohydrolase IA: folE (G7Y29_09225).
(2) Formamidopyrimidine nucleoside triphosphate <=> 2,5-Diaminopyrimidine nucleoside triphosphate. Formamidopyrimidine nucleoside triphosphate + H2O <=> 2,5-Diaminopyrimidine nucleoside triphosphate + Formate (R05046, EC 3.5.4.16). Catalysed by GTP cyclohydrolase IA: folE.
(3) 2,5-Diaminopyrimidine nucleoside triphosphate <=> 2,5-Diamino-6-(5'-triphosphoryl-3',4'-trihydroxy-2'-oxopentyl)-amino-4-oxopyrimidine (R05048, EC 3.5.4.16). Catalysed by GTP cyclohydrolase IA: folE.
(4) 2,5-Diamino-6-(5'-triphosphoryl-3',4'-trihydroxy-2'-oxopentyl)-amino-4-oxopyrimidine <=> 7,8-Dihydroneopterin 3'-triphosphate. 7,8-Dihydroneopterin 3'-triphosphate + H2O <=> 2,5-Diamino-6-(5'-triphosphoryl-3',4'-trihydroxy-2'-oxopentyl)-amino-4-oxopyrimidine (R04639, EC 3.5.4.16). Catalysed by GTP cyclohydrolase IA: folE.
(5) 7,8-Dihydroneopterin 3'-triphosphate <=> Dihydroneopterin phosphate. Reaction R04638. No gene is listed for this step.
(6) Dihydroneopterin phosphate <=> 7,8-Dihydroneopterin. Reaction R04621. No gene is listed for this step.
- Alternative to steps 5-6: 7,8-Dihydroneopterin 3'-triphosphate <=> 7,8-Dihydroneopterin. 7,8-Dihydroneopterin 3'-triphosphate + 3 H2O <=> 7,8-Dihydroneopterin + 3 Orthophosphate (R04620, EC 3.1.3.1). Catalysed by alkaline phosphatase D: G7Y29_08240.
(7) 7,8-Dihydroneopterin <=> 6-(Hydroxymethyl)-7,8-dihydropterin. 7,8-Dihydroneopterin <=> Glycolaldehyde + 6-(Hydroxymethyl)-7,8-dihydropterin (R03504, EC 4.1.2.25). Catalysed by 7,8-dihydroneopterin aldolase/epimerase/oxygenase: folB (G7Y29_09215).
(8) 6-(Hydroxymethyl)-7,8-dihydropterin <=> 6-Hydroxymethyl-7,8-dihydropterin diphosphate. ATP + 6-(Hydroxymethyl)-7,8-dihydropterin <=> AMP + 6-Hydroxymethyl-7,8-dihydropterin diphosphate (R03503, EC 2.7.6.3). Catalysed by 2-amino-4-hydroxy-6-hydroxymethyldihydropteridine diphosphokinase: folK (G7Y29_09210).
(9) From the product of step 7: 6-(Hydroxymethyl)-7,8-dihydropterin <=> Dihydropteroate. 6-(Hydroxymethyl)-7,8-dihydropterin + 4-Aminobenzoate <=> Dihydropteroate + H2O (R03066, EC 2.5.1.15). Catalysed by dihydropteroate synthase: folP (G7Y29_09220).
(10) From the product of step 8: 6-Hydroxymethyl-7,8-dihydropterin diphosphate <=> Dihydropteroate. 6-Hydroxymethyl-7,8-dihydropterin diphosphate + 4-Aminobenzoate <=> Diphosphate + Dihydropteroate (R03067, EC 2.5.1.15). Catalysed by dihydropteroate synthase: folP.
(11) Dihydropteroate <=> Dihydrofolate. ATP + Dihydropteroate + L-Glutamate <=> ADP + Orthophosphate + Dihydrofolate (R02237, EC 6.3.2.12, 6.3.2.17). Catalysed by dihydrofolate synthase / folylpolyglutamate synthase: G7Y29_08285.
(12) Dihydrofolate <=> Tetrahydrofolate. Tetrahydrofolate + NAD+ <=> Dihydrofolate + NADH + H+ (R00936, EC 1.5.1.3). Catalysed by dihydrofolate reductase: G7Y29_03090. Alternatively: Tetrahydrofolate + NADP+ <=> Dihydrofolate + NADPH + H+ (R00939, EC 1.5.1.3). Catalysed by dihydrofolate reductase: G7Y29_03090.

[Reaction sequence 4]
(1) 5-Phospho-alpha-D-ribose 1-diphosphate + L-Glutamine <=> 5-Phosphoribosylamine. 5-Phosphoribosylamine + Diphosphate + L-Glutamate <=> L-Glutamine + 5-Phospho-alpha-D-ribose 1-diphosphate + H2O (R01072, EC 2.4.2.14). Catalysed by amidophosphoribosyltransferase: G7Y29_08925.
(2) 5-Phosphoribosylamine <=> 5'-Phosphoribosylglycinamide. ATP + 5-Phosphoribosylamine + Glycine <=> ADP + Orthophosphate + 5'-Phosphoribosylglycinamide (R04144, EC 6.3.4.13). Catalysed by phosphoribosylamine---glycine ligase: purD (G7Y29_08990).
(3) 5'-Phosphoribosylglycinamide <=> 5'-Phosphoribosyl-N-formylglycinamide. 10-Formyltetrahydrofolate + 5'-Phosphoribosylglycinamide <=> Tetrahydrofolate + 5'-Phosphoribosyl-N-formylglycinamide (R04325, EC 2.1.2.2). Catalysed by phosphoribosylglycinamide formyltransferase 1: G7Y29_03165. Alternatively: Formate + ATP + 5'-Phosphoribosylglycinamide <=> ADP + Orthophosphate + 5'-Phosphoribosyl-N-formylglycinamide (R06974, EC 6.3.1.21). Catalysed by phosphoribosylglycinamide formyltransferase 2: G7Y29_09460.
(4) 5'-Phosphoribosyl-N-formylglycinamide <=> 2-(Formamido)-N1-(5'-phosphoribosyl)acetamidine. ATP + 5'-Phosphoribosyl-N-formylglycinamide + L-Glutamine + H2O <=> ADP + Orthophosphate + 2-(Formamido)-N1-(5'-phosphoribosyl)acetamidine + L-Glutamate (R04463, EC 6.3.5.3). Catalysed by phosphoribosylformylglycinamidine synthase subunit PurS: purS (G7Y29_08950); phosphoribosylformylglycinamidine synthase subunit PurQ / glutaminase: purQ (G7Y29_08945); phosphoribosylformylglycinamidine synthase subunit PurL: purL (G7Y29_08940).
(5) 2-(Formamido)-N1-(5'-phosphoribosyl)acetamidine <=> Aminoimidazole ribotide. ATP + 2-(Formamido)-N1-(5'-phosphoribosyl)acetamidine <=> ADP + Orthophosphate + Aminoimidazole ribotide (R04208, EC 6.3.3.1). Catalysed by phosphoribosylformylglycinamidine cyclo-ligase: G7Y29_08920.
(6) Aminoimidazole ribotide <=> 5-Carboxyamino-1-(5-phospho-D-ribosyl)imidazole. ATP + Aminoimidazole ribotide + HCO3- <=> ADP + Orthophosphate + 5-Carboxyamino-1-(5-phospho-D-ribosyl)imidazole (R07404, EC 6.3.4.18). Catalysed by 5-(carboxyamino)imidazole ribonucleotide synthase: G7Y29_02425.
(7) 5-Carboxyamino-1-(5-phospho-D-ribosyl)imidazole <=> 1-(5-Phospho-D-ribosyl)-5-amino-4-imidazolecarboxylate (R07405, EC 5.4.99.18). Catalysed by 5-(carboxyamino)imidazole ribonucleotide mutase: purE (G7Y29_02430).
(8) 1-(5-Phospho-D-ribosyl)-5-amino-4-imidazolecarboxylate <=> 1-(5'-Phosphoribosyl)-5-amino-4-(N-succinocarboxamide)-imidazole. ATP + 1-(5-Phospho-D-ribosyl)-5-amino-4-imidazolecarboxylate + L-Aspartate <=> ADP + Orthophosphate + 1-(5'-Phosphoribosyl)-5-amino-4-(N-succinocarboxamide)-imidazole (R04591, EC 6.3.2.6). Catalysed by phosphoribosylaminoimidazole-succinocarboxamide synthase: G7Y29_08970.
(9) 1-(5'-Phosphoribosyl)-5-amino-4-(N-succinocarboxamide)-imidazole <=> 1-(5'-Phosphoribosyl)-5-amino-4-imidazolecarboxamide. 1-(5'-Phosphoribosyl)-5-amino-4-(N-succinocarboxamide)-imidazole <=> Fumarate + 1-(5'-Phosphoribosyl)-5-amino-4-imidazolecarboxamide (R04559, EC 4.3.2.2). Catalysed by adenylosuccinate lyase: G7Y29_08980.
(10) 1-(5'-Phosphoribosyl)-5-amino-4-imidazolecarboxamide <=> 1-(5'-Phosphoribosyl)-5-formamido-4-imidazolecarboxamide. 10-Formyltetrahydrofolate + 1-(5'-Phosphoribosyl)-5-amino-4-imidazolecarboxamide <=> Tetrahydrofolate + 1-(5'-Phosphoribosyl)-5-formamido-4-imidazolecarboxamide (R04560, EC 2.1.2.3). Catalysed by phosphoribosylaminoimidazolecarboxamide formyltransferase / IMP cyclohydrolase: purH (G7Y29_03170).
(11) 1-(5'-Phosphoribosyl)-5-formamido-4-imidazolecarboxamide <=> IMP. IMP + H2O <=> 1-(5'-Phosphoribosyl)-5-formamido-4-imidazolecarboxamide (R01127, EC 3.5.4.10). Catalysed by phosphoribosylaminoimidazolecarboxamide formyltransferase / IMP cyclohydrolase: purH.

[Reaction sequence 5]
(1) beta-D-Glucose 6-phosphate <=> D-Glucono-1,5-lactone 6-phosphate. beta-D-Glucose 6-phosphate + NADP+ <=> D-Glucono-1,5-lactone 6-phosphate + NADPH + H+ (R02736, EC 1.1.1.363, 1.1.1.49). Catalysed by glucose-6-phosphate 1-dehydrogenase: G7Y29_05685. Alternatively: beta-D-Glucose 6-phosphate + NAD+ <=> D-Glucono-1,5-lactone 6-phosphate + NADH + H+ (R10907, EC 1.1.1.363). Catalysed by glucose-6-phosphate 1-dehydrogenase: G7Y29_05685.
(2) D-Glucono-1,5-lactone 6-phosphate <=> 6-Phospho-D-gluconate. D-Glucono-1,5-lactone 6-phosphate + H2O <=> 6-Phospho-D-gluconate (R02035, EC 3.1.1.31). Catalysed by 6-phosphogluconolactonase: pgl (G7Y29_05695).
(3) 6-Phospho-D-gluconate <=> D-Ribulose 5-phosphate. 6-Phospho-D-gluconate + NADP+ <=> D-Ribulose 5-phosphate + CO2 + NADPH + H+ (R01528, EC 1.1.1.44). Catalysed by 6-phosphogluconate dehydrogenase: gndA (G7Y29_05290). Alternatively: 6-Phospho-D-gluconate + NAD+ <=> D-Ribulose 5-phosphate + CO2 + NADH + H+ (R10221, EC 1.1.1.343). Catalysed by 6-phosphogluconate dehydrogenase: gndA.
(4) D-Ribulose 5-phosphate <=> D-Xylulose 5-phosphate (R01529, EC 5.1.3.1). Catalysed by ribulose-phosphate 3-epimerase: rpe (G7Y29_05765).
(5) From the product of step 3: D-Ribulose 5-phosphate <=> D-Ribose 5-phosphate. D-Ribose 5-phosphate <=> D-Ribulose 5-phosphate (R01056, EC 5.3.1.6). Catalysed by ribose 5-phosphate isomerase B: G7Y29_08410.
(6) D-Ribose 5-phosphate + D-Xylulose 5-phosphate <=> Sedoheptulose 7-phosphate + D-Glyceraldehyde 3-phosphate. Sedoheptulose 7-phosphate + D-Glyceraldehyde 3-phosphate <=> D-Ribose 5-phosphate + D-Xylulose 5-phosphate (R01641, EC 2.2.1.1). Catalysed by transketolase: G7Y29_05675.
(7) Sedoheptulose 7-phosphate + D-Glyceraldehyde 3-phosphate <=> D-Erythrose 4-phosphate + D-Fructose 6-phosphate (R08575, EC 2.2.1.2). Catalysed by transaldolase: tal (G7Y29_05680).
(8) D-Erythrose 4-phosphate + D-Xylulose 5-phosphate <=> D-Fructose 6-phosphate + D-Glyceraldehyde 3-phosphate. D-Fructose 6-phosphate + D-Glyceraldehyde 3-phosphate <=> D-Erythrose 4-phosphate + D-Xylulose 5-phosphate (R01067, EC 2.2.1.1). Catalysed by transketolase: G7Y29_05675.
(9) D-Fructose 6-phosphate <=> alpha-D-Glucose 6-phosphate. alpha-D-Glucose 6-phosphate <=> D-Fructose 6-phosphate (R13199, EC 5.3.1.9). Catalysed by glucose-6-phosphate isomerase: pgi (G7Y29_03130).
(10) alpha-D-Glucose 6-phosphate <=> beta-D-Glucose 6-phosphate (R02739, EC 5.3.1.9). Catalysed by glucose-6-phosphate isomerase: pgi.

[Reaction sequence 6]
(1) Pyruvate <=> (S)-2-Acetolactate. (S)-2-Acetolactate + CO2 <=> 2 Pyruvate (R00226, EC 2.2.1.6). Catalysed by acetolactate synthase I/II/III large subunit: G7Y29_04555; acetolactate synthase I/III small subunit: ilvN (G7Y29_04560).
(2) (S)-2-Acetolactate <=> 3-Hydroxy-3-methyl-2-oxobutanoic acid (R05071, EC 1.1.1.86). Catalysed by ketol-acid reductoisomerase: ilvC (G7Y29_04565).
(3) 3-Hydroxy-3-methyl-2-oxobutanoic acid => (R)-2,3-Dihydroxy-3-methylbutanoate. (R)-2,3-Dihydroxy-3-methylbutanoate + NADP+ <=> 3-Hydroxy-3-methyl-2-oxobutanoic acid + NADPH + H+ (R04440, EC 1.1.1.86). Catalysed by ketol-acid reductoisomerase: ilvC.
- Alternative to steps 2-3: (S)-2-Acetolactate => (R)-2,3-Dihydroxy-3-methylbutanoate. (R)-2,3-Dihydroxy-3-methylbutanoate + NADP+ <=> (S)-2-Acetolactate + NADPH + H+ (R04439, EC 1.1.1.86). Catalysed by ketol-acid reductoisomerase: ilvC.
(4) (R)-2,3-Dihydroxy-3-methylbutanoate <=> 3-Methyl-2-oxobutanoic acid. (R)-2,3-Dihydroxy-3-methylbutanoate <=> 3-Methyl-2-oxobutanoic acid + H2O (R04441, EC 4.2.1.9). Catalysed by dihydroxy-acid dehydratase: ilvD (G7Y29_04540).
(5) 3-Methyl-2-oxobutanoic acid <=> L-Valine. L-Valine + 2-Oxoglutarate <=> 3-Methyl-2-oxobutanoic acid + L-Glutamate (R01214, EC 2.6.1.42). Catalysed by branched-chain amino acid aminotransferase: G7Y29_07460.
(6) New starting compound: 2-Oxobutanoate <=> (S)-2-Aceto-2-hydroxybutanoate. Pyruvate + 2-Oxobutanoate <=> (S)-2-Aceto-2-hydroxybutanoate + CO2 (R08648, EC 2.2.1.6). Catalysed by acetolactate synthase I/II/III large subunit: G7Y29_04555; acetolactate synthase I/III small subunit: ilvN.
(7) (S)-2-Aceto-2-hydroxybutanoate <=> (R)-3-Hydroxy-3-methyl-2-oxopentanoate (R05069, EC 1.1.1.86). Catalysed by ketol-acid reductoisomerase: ilvC.
(8) (R)-3-Hydroxy-3-methyl-2-oxopentanoate => (R)-2,3-Dihydroxy-3-methylpentanoate. (R)-2,3-Dihydroxy-3-methylpentanoate + NADP+ <=> (R)-3-Hydroxy-3-methyl-2-oxopentanoate + NADPH + H+ (R05068, EC 1.1.1.86). Catalysed by ketol-acid reductoisomerase: ilvC.
(9) (R)-2,3-Dihydroxy-3-methylpentanoate <=> (S)-3-Methyl-2-oxopentanoic acid. (R)-2,3-Dihydroxy-3-methylpentanoate <=> (S)-3-Methyl-2-oxopentanoic acid + H2O (R05070, EC 4.2.1.9). Catalysed by dihydroxy-acid dehydratase: ilvD.
(10) (S)-3-Methyl-2-oxopentanoic acid <=> L-Isoleucine. L-Isoleucine + 2-Oxoglutarate <=> (S)-3-Methyl-2-oxopentanoic acid + L-Glutamate (R02199, EC 2.6.1.42). Catalysed by branched-chain amino acid aminotransferase: G7Y29_07460.

[Reaction sequence 7]
(1) alpha-D-Glucose <=> alpha-D-Glucose 6-phosphate. ATP + alpha-D-Glucose <=> ADP + alpha-D-Glucose 6-phosphate (R01786, EC 2.7.1.2). Catalysed by glucokinase: G7Y29_07390. Alternatively: Polyphosphate + alpha-D-Glucose <=> Polyphosphate + alpha-D-Glucose 6-phosphate (R02189, EC 2.7.1.63). Catalysed by polyphosphate glucokinase: G7Y29_06230.
(2) alpha-D-Glucose 6-phosphate <=> D-Fructose 6-phosphate. Reaction R13199 (pgi), as in step 9 of reaction sequence 5.
(3) D-Fructose 6-phosphate <=> D-Fructose 1,6-bisphosphate. ATP + D-Fructose 6-phosphate <=> ADP + D-Fructose 1,6-bisphosphate (R00756, EC 2.7.1.11). Catalysed by ATP-dependent phosphofructokinase / diphosphate-dependent phosphofructokinase: G7Y29_04490.
(4) D-Fructose 1,6-bisphosphate <=> Glycerone phosphate + D-Glyceraldehyde 3-phosphate (R01068, EC 4.1.2.13). Catalysed by fructose-bisphosphate aldolase, class II: fbaA (G7Y29_09495).
(5) Glycerone phosphate <=> D-Glyceraldehyde 3-phosphate. D-Glyceraldehyde 3-phosphate <=> Glycerone phosphate (R01015, EC 5.3.1.1). Catalysed by triosephosphate isomerase (TIM): G7Y29_05705.
(6) D-Glyceraldehyde 3-phosphate <=> 3-Phospho-D-glyceroyl phosphate. D-Glyceraldehyde 3-phosphate + Orthophosphate + NAD+ <=> 3-Phospho-D-glyceroyl phosphate + NADH + H+ (R01061, EC 1.2.1.12). Catalysed by glyceraldehyde 3-phosphate dehydrogenase (phosphorylating): G7Y29_03410, gap (G7Y29_05715).
(7) 3-Phospho-D-glyceroyl phosphate <=> 3-Phospho-D-glycerate. ATP + 3-Phospho-D-glycerate <=> ADP + 3-Phospho-D-glyceroyl phosphate (R01512, EC 2.7.2.3). Catalysed by phosphoglycerate kinase: G7Y29_05710.
(8) 3-Phospho-D-glycerate <=> 2-Phospho-D-glycerate. 2-Phospho-D-glycerate <=> 3-Phospho-D-glycerate (R01518, EC 5.4.2.11). Catalysed by 2,3-bisphosphoglycerate-dependent phosphoglycerate mutase: G7Y29_01170.
(9) 2-Phospho-D-glycerate <=> Phosphoenolpyruvate. 2-Phospho-D-glycerate <=> Phosphoenolpyruvate + H2O (R00658, EC 4.2.1.11). Catalysed by enolase 1/2/3: eno (G7Y29_07900).
(10) Phosphoenolpyruvate <=> Pyruvate. ATP + Pyruvate <=> ADP + Phosphoenolpyruvate (R00200, EC 2.7.1.40). Catalysed by pyruvate kinase: pyk (G7Y29_07020).

[Reaction sequence 8]
(1) 5-Phospho-alpha-D-ribose 1-diphosphate <=> 1-(5-Phospho-D-ribosyl)-ATP. 1-(5-Phospho-D-ribosyl)-ATP + Diphosphate <=> ATP + 5-Phospho-alpha-D-ribose 1-diphosphate (R01071, EC 2.4.2.17). Catalysed by ATP phosphoribosyltransferase: G7Y29_05470.
(2) 1-(5-Phospho-D-ribosyl)-ATP <=> Phosphoribosyl-AMP. 1-(5-Phospho-D-ribosyl)-ATP + H2O <=> Phosphoribosyl-AMP + Diphosphate (R04035, EC 3.6.1.31). Catalysed by phosphoribosyl-ATP pyrophosphohydrolase: G7Y29_05475.
(3) Phosphoribosyl-AMP <=> 5-(5-Phospho-D-ribosylaminoformimino)-1-(5-phosphoribosyl)-imidazole-4-carboxamide. Phosphoribosyl-AMP + H2O <=> 5-(5-Phospho-D-ribosylaminoformimino)-1-(5-phosphoribosyl)-imidazole-4-carboxamide (R04037, EC 3.5.4.19). Catalysed by phosphoribosyl-AMP cyclohydrolase: hisI (G7Y29_07040).
(4) 5-(5-Phospho-D-ribosylaminoformimino)-1-(5-phosphoribosyl)-imidazole-4-carboxamide <=> N-(5'-Phospho-D-1'-ribulosylformimino)-5-amino-1-(5''-phospho-D-ribosyl)-4-imidazolecarboxamide (R04640, EC 5.3.1.16). Catalysed by phosphoribosyl isomerase A: priA (G7Y29_07055).
(5) N-(5'-Phospho-D-1'-ribulosylformimino)-5-amino-1-(5''-phospho-D-ribosyl)-4-imidazolecarboxamide <=> D-erythro-1-(Imidazol-4-yl)glycerol 3-phosphate. N-(5'-Phospho-D-1'-ribulosylformimino)-5-amino-1-(5''-phospho-D-ribosyl)-4-imidazolecarboxamide + L-Glutamine <=> D-erythro-1-(Imidazol-4-yl)glycerol 3-phosphate + 1-(5'-Phosphoribosyl)-5-amino-4-imidazolecarboxamide + L-Glutamate (R04558, EC 4.3.2.10). Catalysed by imidazole glycerol-phosphate synthase subunit HisF: hisF (G7Y29_07045); imidazole glycerol-phosphate synthase subunit HisH: hisH (G7Y29_07060).
(6) D-erythro-1-(Imidazol-4-yl)glycerol 3-phosphate <=> 3-(Imidazol-4-yl)-2-oxopropyl phosphate. D-erythro-1-(Imidazol-4-yl)glycerol 3-phosphate <=> 3-(Imidazol-4-yl)-2-oxopropyl phosphate + H2O (R03457, EC 4.2.1.19). Catalysed by imidazoleglycerol-phosphate dehydratase: hisB (G7Y29_07075).
(7) 3-(Imidazol-4-yl)-2-oxopropyl phosphate <=> L-Histidinol phosphate. L-Histidinol phosphate + 2-Oxoglutarate <=> 3-(Imidazol-4-yl)-2-oxopropyl phosphate + L-Glutamate (R03243, EC 2.6.1.9). Catalysed by histidinol-phosphate aminotransferase: G7Y29_00500, G7Y29_07080.
(8) L-Histidinol phosphate <=> L-Histidinol. L-Histidinol phosphate + H2O <=> L-Histidinol + Orthophosphate (R03013, EC 3.1.3.15). Catalysed by histidinol-phosphatase: hisN (G7Y29_02810).
(9) L-Histidinol <=> L-Histidinal. L-Histidinol + NAD+ <=> L-Histidinal + NADH + H+ (R03012, EC 1.1.1.23). Catalysed by histidinol dehydrogenase: hisD (G7Y29_07085).
(10) L-Histidinal <=> L-Histidine. L-Histidinal + H2O + NAD+ <=> L-Histidine + NADH + H+ (R01163, EC 1.1.1.23). Catalysed by histidinol dehydrogenase: hisD.

[Reaction sequence 9]
(1) L-Aspartate <=> 4-Phospho-L-aspartate. ATP + L-Aspartate <=> ADP + 4-Phospho-L-aspartate (R00480, EC 2.7.2.4). Catalysed by aspartate kinase: G7Y29_00670.
(2) 4-Phospho-L-aspartate <=> L-Aspartate 4-semialdehyde. L-Aspartate 4-semialdehyde + Orthophosphate + NADP+ <=> 4-Phospho-L-aspartate + NADPH + H+ (R02291, EC 1.2.1.11). Catalysed by aspartate-semialdehyde dehydrogenase: G7Y29_00675.
(3) L-Aspartate 4-semialdehyde <=> (2S,4S)-4-Hydroxy-2,3,4,5-tetrahydrodipicolinate. L-Aspartate 4-semialdehyde + Pyruvate <=> (2S,4S)-4-Hydroxy-2,3,4,5-tetrahydrodipicolinate + H2O (R10147, EC 4.3.3.7). Catalysed by 4-hydroxy-tetrahydrodipicolinate synthase: dapA (G7Y29_06610).
(4) (2S,4S)-4-Hydroxy-2,3,4,5-tetrahydrodipicolinate <=> 2,3,4,5-Tetrahydrodipicolinate. 2,3,4,5-Tetrahydrodipicolinate + NAD+ + H2O <=> (2S,4S)-4-Hydroxy-2,3,4,5-tetrahydrodipicolinate + NADH + H+ (R04198, EC 1.17.1.8). Catalysed by 4-hydroxy-tetrahydrodipicolinate reductase: G7Y29_06620. Alternatively: 2,3,4,5-Tetrahydrodipicolinate + NADP+ + H2O <=> (2S,4S)-4-Hydroxy-2,3,4,5-tetrahydrodipicolinate + NADPH + H+ (R04199, EC 1.17.1.8). Catalysed by 4-hydroxy-tetrahydrodipicolinate reductase: G7Y29_06620.
(5) 2,3,4,5-Tetrahydrodipicolinate <=> N-Succinyl-2-L-amino-6-oxoheptanedioate. Succinyl-CoA + 2,3,4,5-Tetrahydrodipicolinate + H2O <=> CoA + N-Succinyl-2-L-amino-6-oxoheptanedioate (R04365, EC 2.3.1.117). Catalysed by 2,3,4,5-tetrahydropyridine-2,6-dicarboxylate N-succinyltransferase: dapD (G7Y29_04020), G7Y29_04035.
(6) N-Succinyl-2-L-amino-6-oxoheptanedioate <=> N-Succinyl-LL-2,6-diaminoheptanedioate. N-Succinyl-LL-2,6-diaminoheptanedioate + 2-Oxoglutarate <=> N-Succinyl-2-L-amino-6-oxoheptanedioate + L-Glutamate (R04475, EC 2.6.1.17). Catalysed by acetylornithine/N-succinyldiaminopimelate aminotransferase: G7Y29_05070.
(7) N-Succinyl-LL-2,6-diaminoheptanedioate <=> LL-2,6-Diaminoheptanedioate. N-Succinyl-LL-2,6-diaminoheptanedioate + H2O <=> Succinate + LL-2,6-Diaminoheptanedioate (R02734, EC 3.5.1.18). Catalysed by succinyl-diaminopimelate desuccinylase: G7Y29_04040.
(8) LL-2,6-Diaminoheptanedioate <=> meso-2,6-Diaminoheptanedioate (R02735, EC 5.1.1.7). Catalysed by diaminopimelate epimerase: G7Y29_06365.
(9) meso-2,6-Diaminoheptanedioate <=> L-Lysine. meso-2,6-Diaminoheptanedioate <=> L-Lysine + CO2 (R00451, EC 4.1.1.20). Catalysed by diaminopimelate decarboxylase: lysA (G7Y29_04265).

This pathway is Metabolic pathways - Corynebacterium qintianiae.
KEGG pathway cqn01100
Class: Pathway map
